Model Exported from COBRA Toolbox (hongzhonglu/yeast_GEM_multi_omics_analysis): Transport [c, g]
Organism: Saccharomyces cerevisiae S288C
14 reactions and 3 genes.

reaction | equation | compartment | EC | gene rule | PMID
UDPgalactose transport | UDP-D-galactose (s_1541) -> UDP-D-galactose (s_1542) | cytoplasm | - | HUT1 | -
GDP transport | GDP (s_0740) <-> GDP (s_0739) | cytoplasm | - | - | -
GDP-alpha-D-mannose transport | GDP-alpha-D-mannose (s_0743) <-> GDP-alpha-D-mannose (s_0744) | cytoplasm | - | VRG4 | -
H+ diffusion | H+ (s_0794) <-> H+ (s_0797) | cytoplasm | - | - | -
water diffusion | H2O (s_0803) <-> H2O (s_0806) | cytoplasm | - | - | -
ceramide transport | ceramide backbone (s_3721) -> ceramide backbone (s_3722) | cytoplasm | - | - | -
inositol phosphomannosylinositol phosphoceramide transport | inositol phosphomannosylinositol phosphoceramide backbone (s_0859) -> inositol phosphomannosylinositol phosphoceramide backbone (s_3723) | cytoplasm | - | - | -
inositol-P-ceramide transport | inositol-P-ceramide backbone (s_0892) -> inositol-P-ceramide backbone (s_3724) | cytoplasm | - | - | -
mannosylinositol phosphorylceramide transport | mannosylinositol phosphorylceramide backbone (s_1114) -> mannosylinositol phosphorylceramide backbone (s_3725) | cytoplasm | - | - | -
Calcium-transporting ATPase 2 (EC 3.6.3.8) (Golgi Ca(2+)-ATPase) | H2O + Ca(2+) + ATP -> H+ + phosphate + Ca(2+) + ADP | cytoplasm | - | PMR1 | -
phosphate transport | phosphate (s_1322) <-> phosphate (s_1325) | cytoplasm | - | - | -
UDP transport | UDP (s_1538) <-> UDP (s_1539) | cytoplasm | - | - | -
UMP transport | UMP (s_1545) <-> UMP (s_1546) | cytoplasm | - | - | -
UDP-N-acetyl-alpha-D-glucosamine transport | UDP-N-acetyl-alpha-D-glucosamine (s_1544) <-> UDP-N-acetyl-alpha-D-glucosamine (s_4025) | cytoplasm | - | - | -

Genes: HUT1, VRG4, PMR1